Biosynthesis of amino acids - Arachidicoccus terrestris
KEGG pathway atee01230
Organism: Arachidicoccus terrestris (Prokaryotes > Bacteria > Bacteroidota > Arachidicoccus)
Projected from a reference pathway through KEGG orthologs, so not all of it need apply to this organism.
Class: Pathway map

Valine/isoleucine biosynthesis, pyruvate => valine / 2-oxobutanoate => isoleucine (module M00019, complete in this genome)
1. Pyruvate => (S)-2-Acetolactate. (S)-2-Acetolactate + CO2 <=> 2 Pyruvate (R00226, EC 2.2.1.6). Catalysed by acetolactate synthase I/II/III large subunit: ilvB (K9M52_16335); acetolactate synthase I/III small subunit: ilvN (K9M52_16340).
2. (S)-2-Acetolactate <=> 3-Hydroxy-3-methyl-2-oxobutanoic acid (R05071, EC 1.1.1.86). Catalysed by ketol-acid reductoisomerase: ilvC (K9M52_16350).
3. 3-Hydroxy-3-methyl-2-oxobutanoic acid => (R)-2,3-Dihydroxy-3-methylbutanoate. (R)-2,3-Dihydroxy-3-methylbutanoate + NADP+ <=> 3-Hydroxy-3-methyl-2-oxobutanoic acid + NADPH + H+ (R04440, EC 1.1.1.86). Catalysed by ketol-acid reductoisomerase: ilvC.
- Alternative to steps 2-3: (S)-2-Acetolactate => (R)-2,3-Dihydroxy-3-methylbutanoate. (R)-2,3-Dihydroxy-3-methylbutanoate + NADP+ <=> (S)-2-Acetolactate + NADPH + H+ (R04439, EC 1.1.1.86). Catalysed by ketol-acid reductoisomerase: ilvC.
4. (R)-2,3-Dihydroxy-3-methylbutanoate => 3-Methyl-2-oxobutanoic acid. (R)-2,3-Dihydroxy-3-methylbutanoate <=> 3-Methyl-2-oxobutanoic acid + H2O (R04441, EC 4.2.1.9). Catalysed by dihydroxy-acid dehydratase: ilvD (K9M52_16330).
5. 3-Methyl-2-oxobutanoic acid <=> L-Valine. L-Valine + 2-Oxoglutarate <=> 3-Methyl-2-oxobutanoic acid + L-Glutamate (R01214, EC 2.6.1.42). Catalysed by branched-chain amino acid aminotransferase: K9M52_15035.
6. New starting compound: 2-Oxobutanoate => (S)-2-Aceto-2-hydroxybutanoate. Pyruvate + 2-Oxobutanoate <=> (S)-2-Aceto-2-hydroxybutanoate + CO2 (R08648, EC 2.2.1.6). Catalysed by acetolactate synthase I/II/III large subunit: ilvB; acetolactate synthase I/III small subunit: ilvN.
7. (S)-2-Aceto-2-hydroxybutanoate <=> (R)-3-Hydroxy-3-methyl-2-oxopentanoate (R05069, EC 1.1.1.86). Catalysed by ketol-acid reductoisomerase: ilvC.
8. (R)-3-Hydroxy-3-methyl-2-oxopentanoate => (R)-2,3-Dihydroxy-3-methylpentanoate. (R)-2,3-Dihydroxy-3-methylpentanoate + NADP+ <=> (R)-3-Hydroxy-3-methyl-2-oxopentanoate + NADPH + H+ (R05068, EC 1.1.1.86). Catalysed by ketol-acid reductoisomerase: ilvC.
9. (R)-2,3-Dihydroxy-3-methylpentanoate => (S)-3-Methyl-2-oxopentanoic acid. (R)-2,3-Dihydroxy-3-methylpentanoate <=> (S)-3-Methyl-2-oxopentanoic acid + H2O (R05070, EC 4.2.1.9). Catalysed by dihydroxy-acid dehydratase: ilvD.
10. (S)-3-Methyl-2-oxopentanoic acid <=> L-Isoleucine. L-Isoleucine + 2-Oxoglutarate <=> (S)-3-Methyl-2-oxopentanoic acid + L-Glutamate (R02199, EC 2.6.1.42). Catalysed by branched-chain amino acid aminotransferase: K9M52_15035.

Lysine biosynthesis, DAP aminotransferase pathway, aspartate => lysine (module M00527, complete in this genome)
1. L-Aspartate => 4-Phospho-L-aspartate. ATP + L-Aspartate <=> ADP + 4-Phospho-L-aspartate (R00480, EC 2.7.2.4). Catalysed by aspartate kinase: K9M52_13390, K9M52_14360; bifunctional aspartokinase / homoserine dehydrogenase 1: thrA (K9M52_05980).
2. 4-Phospho-L-aspartate => L-Aspartate 4-semialdehyde. L-Aspartate 4-semialdehyde + Orthophosphate + NADP+ <=> 4-Phospho-L-aspartate + NADPH + H+ (R02291, EC 1.2.1.11). Catalysed by aspartate-semialdehyde dehydrogenase: K9M52_14260.
3. L-Aspartate 4-semialdehyde => (2S,4S)-4-Hydroxy-2,3,4,5-tetrahydrodipicolinate. L-Aspartate 4-semialdehyde + Pyruvate <=> (2S,4S)-4-Hydroxy-2,3,4,5-tetrahydrodipicolinate + H2O (R10147, EC 4.3.3.7). Catalysed by 4-hydroxy-tetrahydrodipicolinate synthase: K9M52_13815, dapA (K9M52_17595).
4. (2S,4S)-4-Hydroxy-2,3,4,5-tetrahydrodipicolinate => 2,3,4,5-Tetrahydrodipicolinate. 2,3,4,5-Tetrahydrodipicolinate + NAD+ + H2O <=> (2S,4S)-4-Hydroxy-2,3,4,5-tetrahydrodipicolinate + NADH + H+ (R04198, EC 1.17.1.8). Catalysed by 4-hydroxy-tetrahydrodipicolinate reductase: dapB (K9M52_16400). Alternatively: 2,3,4,5-Tetrahydrodipicolinate + NADP+ + H2O <=> (2S,4S)-4-Hydroxy-2,3,4,5-tetrahydrodipicolinate + NADPH + H+ (R04199, EC 1.17.1.8). Catalysed by 4-hydroxy-tetrahydrodipicolinate reductase: dapB.
5. 2,3,4,5-Tetrahydrodipicolinate => LL-2,6-Diaminoheptanedioate. LL-2,6-Diaminoheptanedioate + 2-Oxoglutarate <=> 2,3,4,5-Tetrahydrodipicolinate + L-Glutamate + H2O (R07613, EC 2.6.1.83). Catalysed by LL-diaminopimelate aminotransferase: K9M52_14585.
6. LL-2,6-Diaminoheptanedioate <=> meso-2,6-Diaminoheptanedioate (R02735, EC 5.1.1.7). Catalysed by diaminopimelate epimerase: dapF (K9M52_02195).
7. meso-2,6-Diaminoheptanedioate => L-Lysine. meso-2,6-Diaminoheptanedioate <=> L-Lysine + CO2 (R00451, EC 4.1.1.20). Catalysed by diaminopimelate decarboxylase: lysA (K9M52_00945).

Histidine biosynthesis, PRPP => histidine (module M00026, complete in this genome)
1. 5-Phospho-alpha-D-ribose 1-diphosphate => 1-(5-Phospho-D-ribosyl)-ATP. 1-(5-Phospho-D-ribosyl)-ATP + Diphosphate <=> ATP + 5-Phospho-alpha-D-ribose 1-diphosphate (R01071, EC 2.4.2.17). Catalysed by ATP phosphoribosyltransferase: hisG (K9M52_15955).
2. 1-(5-Phospho-D-ribosyl)-ATP => Phosphoribosyl-AMP. 1-(5-Phospho-D-ribosyl)-ATP + H2O <=> Phosphoribosyl-AMP + Diphosphate (R04035, EC 3.6.1.31). Catalysed by phosphoribosyl-AMP cyclohydrolase / phosphoribosyl-ATP pyrophosphohydrolase: hisIE (K9M52_14720).
3. Phosphoribosyl-AMP => 5-(5-Phospho-D-ribosylaminoformimino)-1-(5-phosphoribosyl)-imidazole-4-carboxamide. Phosphoribosyl-AMP + H2O <=> 5-(5-Phospho-D-ribosylaminoformimino)-1-(5-phosphoribosyl)-imidazole-4-carboxamide (R04037, EC 3.5.4.19). Catalysed by phosphoribosyl-AMP cyclohydrolase / phosphoribosyl-ATP pyrophosphohydrolase: hisIE.
4. 5-(5-Phospho-D-ribosylaminoformimino)-1-(5-phosphoribosyl)-imidazole-4-carboxamide <=> N-(5'-Phospho-D-1'-ribulosylformimino)-5-amino-1-(5''-phospho-D-ribosyl)-4-imidazolecarboxamide (R04640, EC 5.3.1.16). Catalysed by phosphoribosylformimino-5-aminoimidazole carboxamide ribotide isomerase: hisA (K9M52_14020).
5. N-(5'-Phospho-D-1'-ribulosylformimino)-5-amino-1-(5''-phospho-D-ribosyl)-4-imidazolecarboxamide => D-erythro-1-(Imidazol-4-yl)glycerol 3-phosphate. N-(5'-Phospho-D-1'-ribulosylformimino)-5-amino-1-(5''-phospho-D-ribosyl)-4-imidazolecarboxamide + L-Glutamine <=> D-erythro-1-(Imidazol-4-yl)glycerol 3-phosphate + 1-(5'-Phosphoribosyl)-5-amino-4-imidazolecarboxamide + L-Glutamate (R04558, EC 4.3.2.10). Catalysed by imidazole glycerol-phosphate synthase subunit HisF: hisF (K9M52_14715); imidazole glycerol-phosphate synthase subunit HisH: hisH (K9M52_15495).
6. D-erythro-1-(Imidazol-4-yl)glycerol 3-phosphate => 3-(Imidazol-4-yl)-2-oxopropyl phosphate. D-erythro-1-(Imidazol-4-yl)glycerol 3-phosphate <=> 3-(Imidazol-4-yl)-2-oxopropyl phosphate + H2O (R03457, EC 4.2.1.19). Catalysed by imidazoleglycerol-phosphate dehydratase / histidinol-phosphatase: hisB (K9M52_15940).
7. 3-(Imidazol-4-yl)-2-oxopropyl phosphate => L-Histidinol phosphate. L-Histidinol phosphate + 2-Oxoglutarate <=> 3-(Imidazol-4-yl)-2-oxopropyl phosphate + L-Glutamate (R03243, EC 2.6.1.9). Catalysed by histidinol-phosphate aminotransferase: hisC (K9M52_15945).
8. L-Histidinol phosphate => L-Histidinol. L-Histidinol phosphate + H2O <=> L-Histidinol + Orthophosphate (R03013, EC 3.1.3.15). Catalysed by imidazoleglycerol-phosphate dehydratase / histidinol-phosphatase: hisB.
9. L-Histidinol => L-Histidinal. L-Histidinol + NAD+ <=> L-Histidinal + NADH + H+ (R03012, EC 1.1.1.23). Catalysed by histidinol dehydrogenase: hisD (K9M52_15950).
10. L-Histidinal => L-Histidine. L-Histidinal + H2O + NAD+ <=> L-Histidine + NADH + H+ (R01163, EC 1.1.1.23). Catalysed by histidinol dehydrogenase: hisD.

Tryptophan biosynthesis, chorismate => tryptophan (module M00023, complete in this genome)
1. Chorismate => Anthranilate. Chorismate + Ammonia <=> Anthranilate + Pyruvate + H2O (R00985, EC 4.1.3.27). Catalysed by anthranilate synthase component I: K9M52_15535; anthranilate synthase component II: K9M52_15530. Alternatively: Chorismate + L-Glutamine <=> Anthranilate + Pyruvate + L-Glutamate (R00986, EC 4.1.3.27). Catalysed by anthranilate synthase component I: K9M52_15535; anthranilate synthase component II: K9M52_15530.
2. Anthranilate => N-(5-Phospho-D-ribosyl)anthranilate. N-(5-Phospho-D-ribosyl)anthranilate + Diphosphate <=> Anthranilate + 5-Phospho-alpha-D-ribose 1-diphosphate (R01073, EC 2.4.2.18). Catalysed by anthranilate phosphoribosyltransferase: trpD (K9M52_15525).
3. N-(5-Phospho-D-ribosyl)anthranilate <=> 1-(2-Carboxyphenylamino)-1-deoxy-D-ribulose 5-phosphate (R03509, EC 5.3.1.24). Catalysed by phosphoribosylanthranilate isomerase: K9M52_15515.
4. 1-(2-Carboxyphenylamino)-1-deoxy-D-ribulose 5-phosphate => Indoleglycerol phosphate. 1-(2-Carboxyphenylamino)-1-deoxy-D-ribulose 5-phosphate <=> Indoleglycerol phosphate + CO2 + H2O (R03508, EC 4.1.1.48). Catalysed by indole-3-glycerol phosphate synthase: trpC (K9M52_15520).
5. Indoleglycerol phosphate => L-Tryptophan. L-Serine + Indoleglycerol phosphate <=> L-Tryptophan + D-Glyceraldehyde 3-phosphate + H2O (R02722, EC 4.2.1.20). Catalysed by tryptophan synthase alpha chain: trpA (K9M52_15500); tryptophan synthase beta chain: trpB (K9M52_15505).

Glycolysis, core module involving three-carbon compounds (module M00002, complete in this genome)
1. Glycerone phosphate <=> D-Glyceraldehyde 3-phosphate. D-Glyceraldehyde 3-phosphate <=> Glycerone phosphate (R01015, EC 5.3.1.1). Catalysed by triosephosphate isomerase (TIM): tpiA (K9M52_11665).
2. D-Glyceraldehyde 3-phosphate <=> 3-Phospho-D-glyceroyl phosphate. D-Glyceraldehyde 3-phosphate + Orthophosphate + NAD+ <=> 3-Phospho-D-glyceroyl phosphate + NADH + H+ (R01061, EC 1.2.1.12). Catalysed by glyceraldehyde 3-phosphate dehydrogenase (phosphorylating): gap (K9M52_09305).
3. 3-Phospho-D-glyceroyl phosphate <=> 3-Phospho-D-glycerate. ATP + 3-Phospho-D-glycerate <=> ADP + 3-Phospho-D-glyceroyl phosphate (R01512, EC 2.7.2.3). Catalysed by phosphoglycerate kinase: K9M52_10350.
4. 3-Phospho-D-glycerate <=> 2-Phospho-D-glycerate. 2-Phospho-D-glycerate <=> 3-Phospho-D-glycerate (R01518, EC 5.4.2.12). Catalysed by 2,3-bisphosphoglycerate-independent phosphoglycerate mutase: gpmI (K9M52_04660).
5. 2-Phospho-D-glycerate <=> Phosphoenolpyruvate. 2-Phospho-D-glycerate <=> Phosphoenolpyruvate + H2O (R00658, EC 4.2.1.11). Catalysed by enolase 1/2/3: eno (K9M52_14555).
6. Phosphoenolpyruvate => Pyruvate. ATP + Pyruvate <=> ADP + Phosphoenolpyruvate (R00200, EC 2.7.1.40). Catalysed by pyruvate kinase: pyk (K9M52_13665).

Threonine biosynthesis, aspartate => homoserine => threonine (module M00018, complete in this genome)
1. L-Aspartate => 4-Phospho-L-aspartate. Reaction R00480 (K9M52_13390, K9M52_14360, thrA), as in step 1 of module M00527.
2. 4-Phospho-L-aspartate => L-Aspartate 4-semialdehyde. Reaction R02291 (K9M52_14260), as in step 2 of module M00527.
3. L-Aspartate 4-semialdehyde => L-Homoserine. L-Homoserine + NAD+ <=> L-Aspartate 4-semialdehyde + NADH + H+ (R01773, EC 1.1.1.3). Catalysed by homoserine dehydrogenase: K9M52_06610; bifunctional aspartokinase / homoserine dehydrogenase 1: thrA. Alternatively: L-Homoserine + NADP+ <=> L-Aspartate 4-semialdehyde + NADPH + H+ (R01775, EC 1.1.1.3). Catalysed by homoserine dehydrogenase: K9M52_06610; bifunctional aspartokinase / homoserine dehydrogenase 1: thrA.
4. L-Homoserine => O-Phospho-L-homoserine. ATP + L-Homoserine <=> ADP + O-Phospho-L-homoserine (R01771, EC 2.7.1.39). Catalysed by homoserine kinase: K9M52_05985.
5. O-Phospho-L-homoserine => L-Threonine. O-Phospho-L-homoserine + H2O <=> L-Threonine + Orthophosphate (R01466, EC 4.2.3.1). Catalysed by threonine synthase: thrC (K9M52_05990).

Pentose phosphate pathway, non-oxidative phase, fructose-6P => ribose-5P (module M00007, complete in this genome)
1. D-Fructose 6-phosphate + D-Glyceraldehyde 3-phosphate <=> D-Erythrose 4-phosphate + D-Xylulose 5-phosphate (R01067, EC 2.2.1.1). Catalysed by transketolase: tkt (K9M52_02460), K9M52_10335, K9M52_11045, K9M52_11050, K9M52_13535.
2. D-Erythrose 4-phosphate + D-Fructose 6-phosphate <=> Sedoheptulose 7-phosphate + D-Glyceraldehyde 3-phosphate. Sedoheptulose 7-phosphate + D-Glyceraldehyde 3-phosphate <=> D-Erythrose 4-phosphate + D-Fructose 6-phosphate (R08575, EC 2.2.1.2). Catalysed by transaldolase: fsa (K9M52_03585).
3. Sedoheptulose 7-phosphate + D-Glyceraldehyde 3-phosphate <=> D-Ribose 5-phosphate + D-Xylulose 5-phosphate (R01641, EC 2.2.1.1). Catalysed by transketolase: tkt, K9M52_10335, K9M52_11045, K9M52_11050, K9M52_13535.
4. D-Xylulose 5-phosphate <=> D-Ribulose 5-phosphate. D-Ribulose 5-phosphate <=> D-Xylulose 5-phosphate (R01529, EC 5.1.3.1). Catalysed by ribulose-phosphate 3-epimerase: rpe (K9M52_03350).
5. D-Ribulose 5-phosphate <=> D-Ribose 5-phosphate. D-Ribose 5-phosphate <=> D-Ribulose 5-phosphate (R01056, EC 5.3.1.6). Catalysed by ribose 5-phosphate isomerase A: rpiA (K9M52_09735).

Citrate cycle, first carbon oxidation, oxaloacetate => 2-oxoglutarate (module M00010, complete in this genome)
1. Oxaloacetate + Acetyl-CoA => Citrate. Citrate + CoA <=> Acetyl-CoA + H2O + Oxaloacetate (R00351, EC 2.3.3.1, 2.3.3.5). Catalysed by citrate synthase: K9M52_09620; 2-methylcitrate synthase: prpC (K9M52_06445).
2. Citrate => Isocitrate. Citrate <=> cis-Aconitate + H2O (R01325, EC 4.2.1.3). Catalysed by aconitate hydratase A / 2-methylisocitrate dehydratase: K9M52_03605. Then: Isocitrate <=> cis-Aconitate + H2O (R01900, EC 4.2.1.3). Catalysed by aconitate hydratase A / 2-methylisocitrate dehydratase: K9M52_03605. Alternatively: Citrate <=> Isocitrate (R01324, EC 4.2.1.3). Catalysed by aconitate hydratase A / 2-methylisocitrate dehydratase: K9M52_03605.
3. Isocitrate => 2-Oxoglutarate. Isocitrate + NADP+ <=> Oxalosuccinate + NADPH + H+ (R01899, EC 1.1.1.42). Catalysed by isocitrate dehydrogenase: K9M52_02645, K9M52_14025. Then: Oxalosuccinate <=> 2-Oxoglutarate + CO2 (R00268, EC 1.1.1.42). Catalysed by isocitrate dehydrogenase: K9M52_02645, K9M52_14025. Alternatively: Isocitrate + NADP+ <=> 2-Oxoglutarate + CO2 + NADPH + H+ (R00267, EC 1.1.1.42). Catalysed by isocitrate dehydrogenase: K9M52_02645, K9M52_14025.

Lysine biosynthesis, succinyl-DAP pathway, aspartate => lysine (module M00016, partly present)
1. L-Aspartate => 4-Phospho-L-aspartate. Reaction R00480 (K9M52_13390, K9M52_14360, thrA), as in step 1 of module M00527.
2. 4-Phospho-L-aspartate => L-Aspartate 4-semialdehyde. Reaction R02291 (K9M52_14260), as in step 2 of module M00527.
3. L-Aspartate 4-semialdehyde => (2S,4S)-4-Hydroxy-2,3,4,5-tetrahydrodipicolinate. Reaction R10147 (K9M52_13815, dapA), as in step 3 of module M00527.
4. (2S,4S)-4-Hydroxy-2,3,4,5-tetrahydrodipicolinate => 2,3,4,5-Tetrahydrodipicolinate. Reaction R04198 (dapB), as in step 4 of module M00527. Alternatively: Reaction R04199 (dapB), as in step 4 of module M00527.
5. 2,3,4,5-Tetrahydrodipicolinate => N-Succinyl-2-L-amino-6-oxoheptanedioate. Succinyl-CoA + 2,3,4,5-Tetrahydrodipicolinate + H2O <=> CoA + N-Succinyl-2-L-amino-6-oxoheptanedioate (R04365, EC 2.3.1.117). Catalysed by 2,3,4,5-tetrahydropyridine-2,6-dicarboxylate N-succinyltransferase: K9M52_13495.
6. N-Succinyl-2-L-amino-6-oxoheptanedioate => N-Succinyl-LL-2,6-diaminoheptanedioate. N-Succinyl-LL-2,6-diaminoheptanedioate + 2-Oxoglutarate <=> N-Succinyl-2-L-amino-6-oxoheptanedioate + L-Glutamate (R04475, EC 2.6.1.17). Catalysed by acetylornithine/N-succinyldiaminopimelate aminotransferase: K9M52_04560.
7. N-Succinyl-LL-2,6-diaminoheptanedioate => LL-2,6-Diaminoheptanedioate. Reaction R02734. No gene is listed for this step.
8. LL-2,6-Diaminoheptanedioate => meso-2,6-Diaminoheptanedioate. Reaction R02735 (dapF), as in step 6 of module M00527.
9. meso-2,6-Diaminoheptanedioate => L-Lysine. Reaction R00451 (lysA), as in step 7 of module M00527.

Methionine biosynthesis, aspartate => homoserine => methionine (module M00017, partly present)
1. L-Aspartate => 4-Phospho-L-aspartate. Reaction R00480 (K9M52_13390, K9M52_14360, thrA), as in step 1 of module M00527.
2. 4-Phospho-L-aspartate => L-Aspartate 4-semialdehyde. Reaction R02291 (K9M52_14260), as in step 2 of module M00527.
3. L-Aspartate 4-semialdehyde => L-Homoserine. Reaction R01773 (K9M52_06610, thrA), as in step 3 of module M00018. Alternatively: Reaction R01775 (K9M52_06610, thrA), as in step 3 of module M00018.
4. L-Homoserine => O-Succinyl-L-homoserine. Succinyl-CoA + L-Homoserine <=> CoA + O-Succinyl-L-homoserine (R01777, EC 2.3.1.46). Catalysed by homoserine O-acetyltransferase/O-succinyltransferase: metX (K9M52_06605).
5. O-Succinyl-L-homoserine => L-Cystathionine. Reaction R03260. No gene is listed for this step.
6. From the product of step 3: L-Homoserine => O-Phospho-L-homoserine. Reaction R01771 (K9M52_05985), as in step 4 of module M00018.
7. O-Phospho-L-homoserine => L-Cystathionine. Reaction R13363. No gene is listed for this step.
8. L-Cystathionine => L-Homocysteine. L-Cystathionine + H2O <=> L-Homocysteine + Ammonia + Pyruvate (R01286, EC 4.4.1.13). Catalysed by cysteine-S-conjugate beta-lyase: K9M52_17030.
9. L-Homocysteine => L-Methionine. 5-Methyltetrahydrofolate + L-Homocysteine <=> Tetrahydrofolate + L-Methionine (R00946, EC 2.1.1.13). Catalysed by 5-methyltetrahydrofolate--homocysteine methyltransferase: K9M52_17190, K9M52_17195. Alternatively: 5-Methyltetrahydropteroyltri-L-glutamate + L-Homocysteine <=> Tetrahydropteroyltri-L-glutamate + L-Methionine (R04405, EC 2.1.1.14). Catalysed by 5-methyltetrahydropteroyltriglutamate--homocysteine methyltransferase: metE (K9M52_12915).

Arginine biosynthesis, glutamate => acetylcitrulline => arginine (module M00845, partly present)
1. L-Glutamate => N-Acetyl-L-glutamate. Reaction R00259. No gene is listed for this step.
2. N-Acetyl-L-glutamate => N-Acetyl-L-glutamate 5-phosphate. ATP + N-Acetyl-L-glutamate <=> ADP + N-Acetyl-L-glutamate 5-phosphate (R02649, EC 2.7.2.8). Catalysed by acetylglutamate kinase: argB (K9M52_04550).
3. N-Acetyl-L-glutamate 5-phosphate => N-Acetyl-L-glutamate 5-semialdehyde. N-Acetyl-L-glutamate 5-semialdehyde + Orthophosphate + NADP+ <=> N-Acetyl-L-glutamate 5-phosphate + NADPH + H+ (R03443, EC 1.2.1.38). Catalysed by N-acetyl-gamma-glutamyl-phosphate reductase: argC (K9M52_04565).
4. N-Acetyl-L-glutamate 5-semialdehyde => N-Acetylornithine. N-Acetylornithine + 2-Oxoglutarate <=> N-Acetyl-L-glutamate 5-semialdehyde + L-Glutamate (R02283, EC 2.6.1.11). Catalysed by acetylornithine/N-succinyldiaminopimelate aminotransferase: K9M52_04560.
5. N-Acetylornithine + Carbamoyl phosphate => N-Acetyl-L-citrulline. Reaction R07245. No gene is listed for this step.
6. N-Acetyl-L-citrulline => L-Citrulline. N-Acetyl-L-citrulline + H2O <=> Acetate + L-Citrulline (R09107, EC 3.5.1.16). Catalysed by acetylornithine deacetylase: K9M52_04545.
7. L-Citrulline + L-Aspartate => N-(L-Arginino)succinate. ATP + L-Citrulline + L-Aspartate <=> AMP + Diphosphate + N-(L-Arginino)succinate (R01954, EC 6.3.4.5). Catalysed by argininosuccinate synthase: argG (K9M52_04570).
8. N-(L-Arginino)succinate => L-Arginine + Fumarate. N-(L-Arginino)succinate <=> Fumarate + L-Arginine (R01086, EC 4.3.2.1). Catalysed by argininosuccinate lyase: argH (K9M52_04515).

Shikimate pathway, phosphoenolpyruvate + erythrose-4P => chorismate (module M00022, partly present)
1. Phosphoenolpyruvate + D-Erythrose 4-phosphate => 2-Dehydro-3-deoxy-D-arabino-heptonate 7-phosphate. Reaction R01826. No gene is listed for this step.
2. 2-Dehydro-3-deoxy-D-arabino-heptonate 7-phosphate => 3-Dehydroquinate. 2-Dehydro-3-deoxy-D-arabino-heptonate 7-phosphate <=> 3-Dehydroquinate + Orthophosphate (R03083, EC 4.2.3.4). Catalysed by 3-dehydroquinate synthase: aroB (K9M52_14605).
3. 3-Dehydroquinate => 3-Dehydroshikimate. 3-Dehydroquinate <=> 3-Dehydroshikimate + H2O (R03084, EC 4.2.1.10). Catalysed by 3-dehydroquinate dehydratase II: K9M52_04935.
4. 3-Dehydroshikimate => Shikimate. Reaction R02413. No gene is listed for this step.
5. Shikimate => Shikimate 3-phosphate. ATP + Shikimate <=> ADP + Shikimate 3-phosphate (R02412, EC 2.7.1.71). Catalysed by shikimate kinase: K9M52_10550.
6. Shikimate 3-phosphate => 5-O-(1-Carboxyvinyl)-3-phosphoshikimate. Phosphoenolpyruvate + Shikimate 3-phosphate <=> Orthophosphate + 5-O-(1-Carboxyvinyl)-3-phosphoshikimate (R03460, EC 2.5.1.19). Catalysed by 3-phosphoshikimate 1-carboxyvinyltransferase: aroA (K9M52_14610).
7. 5-O-(1-Carboxyvinyl)-3-phosphoshikimate => Chorismate. 5-O-(1-Carboxyvinyl)-3-phosphoshikimate <=> Chorismate + Orthophosphate (R01714, EC 4.2.3.5). Catalysed by chorismate synthase: K9M52_14620.

Phenylalanine biosynthesis, chorismate => phenylpyruvate => phenylalanine (module M00024, partly present)
1. Chorismate <=> Prephenate (R01715, EC 5.4.99.5). Catalysed by chorismate mutase: K9M52_14600.
2. Prephenate => Phenylpyruvate. Prephenate <=> Phenylpyruvate + H2O + CO2 (R01373, EC 4.2.1.51). Catalysed by prephenate dehydratase: K9M52_14580.
3. Phenylpyruvate => L-Phenylalanine. L-Phenylalanine + 2-Oxoglutarate <=> Phenylpyruvate + L-Glutamate (R00694, EC 2.6.1.1, 2.6.1.9). Catalysed by aspartate aminotransferase: K9M52_08760, K9M52_16550; histidinol-phosphate aminotransferase: hisC.

Tyrosine biosynthesis, chorismate => HPP => tyrosine (module M00025, partly present)
1. Chorismate => Prephenate. Reaction R01715 (K9M52_14600), as in step 1 of module M00024.
2. Prephenate => 3-(4-Hydroxyphenyl)pyruvate. Prephenate + NAD+ <=> 3-(4-Hydroxyphenyl)pyruvate + CO2 + NADH + H+ (R01728, EC 1.3.1.12). Catalysed by prephenate dehydrogenase: K9M52_14590.
3. 3-(4-Hydroxyphenyl)pyruvate => L-Tyrosine. L-Tyrosine + 2-Oxoglutarate <=> 3-(4-Hydroxyphenyl)pyruvate + L-Glutamate (R00734, EC 2.6.1.1, 2.6.1.9). Catalysed by aspartate aminotransferase: K9M52_08760, K9M52_16550; histidinol-phosphate aminotransferase: hisC.

Isoleucine biosynthesis, pyruvate => 2-oxobutanoate (module M00535, partly present)
1. Pyruvate => (R)-2-Methylmalate. Reaction R07399. No gene is listed for this step.
2. (R)-2-Methylmalate => 2-Methylmaleate. (R)-2-Methylmalate <=> 2-Methylmaleate + H2O (R03896, EC 4.2.1.35). Catalysed by 3-isopropylmalate/(R)-2-methylmalate dehydratase large subunit: leuC (K9M52_16305); 3-isopropylmalate/(R)-2-methylmalate dehydratase small subunit: leuD (K9M52_16310).
3. 2-Methylmaleate => D-erythro-3-Methylmalate. 2-Methylmaleate + H2O <=> D-erythro-3-Methylmalate (R03898, EC 4.2.1.35). Catalysed by 3-isopropylmalate/(R)-2-methylmalate dehydratase large subunit: leuC; 3-isopropylmalate/(R)-2-methylmalate dehydratase small subunit: leuD.
4. D-erythro-3-Methylmalate => 2-Oxobutanoate. 2-Oxobutanoate + CO2 + NADH + H+ <=> D-erythro-3-Methylmalate + NAD+ (R00994, EC 1.1.1.85). Catalysed by 3-isopropylmalate dehydrogenase: leuB (K9M52_16325).

Serine biosynthesis, glycerate-3P => serine (module M00020, partly present)
1. 3-Phospho-D-glycerate <=> 3-Phosphonooxypyruvate. 3-Phospho-D-glycerate + NAD+ <=> 3-Phosphonooxypyruvate + NADH + H+ (R01513, EC 1.1.1.95). Catalysed by D-3-phosphoglycerate dehydrogenase / 2-oxoglutarate reductase: K9M52_00320, K9M52_09075, serA (K9M52_13450), K9M52_14445.
2. 3-Phosphonooxypyruvate <=> O-Phospho-L-serine. O-Phospho-L-serine + 2-Oxoglutarate <=> 3-Phosphonooxypyruvate + L-Glutamate (R04173, EC 2.6.1.52). Catalysed by phosphoserine aminotransferase: serC (K9M52_07320).
3. O-Phospho-L-serine => L-Serine. Reaction R00582. No gene is listed for this step.

Formaldehyde assimilation, ribulose monophosphate pathway (module M00345, partly present)
1. D-Ribulose 5-phosphate + Formaldehyde <=> D-arabino-Hex-3-ulose 6-phosphate. Reaction R05338. No gene is listed for this step.
2. D-arabino-Hex-3-ulose 6-phosphate <=> D-Fructose 6-phosphate. Reaction R05339. No gene is listed for this step.
3. D-Fructose 6-phosphate <=> D-Fructose 1,6-bisphosphate. ATP + D-Fructose 6-phosphate <=> ADP + D-Fructose 1,6-bisphosphate (R00756, EC 2.7.1.11). Catalysed by 6-phosphofructokinase 1: pfkA (K9M52_13660).
4. D-Fructose 1,6-bisphosphate <=> D-Glyceraldehyde 3-phosphate. D-Fructose 1,6-bisphosphate <=> Glycerone phosphate + D-Glyceraldehyde 3-phosphate (R01068, EC 4.1.2.13). Catalysed by fructose-bisphosphate aldolase, class II: fbaA (K9M52_16150).

Further reactions
- L-Threonine => 2-Oxobutanoate. L-Threonine <=> 2-Oxobutanoate + Ammonia (R00996, EC 4.3.1.19). Catalysed by threonine dehydratase: ilvA (K9M52_16355).
- L-Methionine => S-Adenosyl-L-methionine. Orthophosphate + Diphosphate + S-Adenosyl-L-methionine <=> ATP + L-Methionine + H2O (R00177, EC 2.5.1.6). Catalysed by S-adenosylmethionine synthetase: metK (K9M52_05315).
- N-Acetylornithine => L-Ornithine. N-Acetylornithine + H2O <=> Acetate + L-Ornithine (R00669, EC 3.5.1.16). Catalysed by acetylornithine deacetylase: K9M52_04545.
- (S)-1-Pyrroline-5-carboxylate => L-Proline. L-Proline + NADP+ <=> (S)-1-Pyrroline-5-carboxylate + NADPH + H+ (R01251, EC 1.5.1.2). Catalysed by pyrroline-5-carboxylate reductase: proC (K9M52_11155).
- L-Arogenate => L-Phenylalanine. L-Arogenate <=> L-Phenylalanine + H2O + CO2 (R00691, EC 4.2.1.51). Catalysed by prephenate dehydratase: K9M52_14580.
- O-Acetyl-L-serine + Hydrogen sulfide => L-Cysteine. O-Acetyl-L-serine + Hydrogen sulfide <=> L-Cysteine + Acetate (R00897, EC 2.5.1.47). Catalysed by cysteine synthase: K9M52_12310.
- L-Serine + L-Homocysteine => L-Cystathionine. L-Serine + L-Homocysteine <=> L-Cystathionine + H2O (R01290, EC 4.2.1.22). Catalysed by cystathionine beta-synthase: K9M52_15065.
- D-Ribose 5-phosphate => 5-Phospho-alpha-D-ribose 1-diphosphate. ATP + D-Ribose 5-phosphate <=> AMP + 5-Phospho-alpha-D-ribose 1-diphosphate (R01049, EC 2.7.6.1). Catalysed by ribose-phosphate pyrophosphokinase: K9M52_05690.
- 3-Methyl-2-oxobutanoic acid => alpha-Isopropylmalate. alpha-Isopropylmalate + CoA <=> Acetyl-CoA + 3-Methyl-2-oxobutanoic acid + H2O (R01213, EC 2.3.3.13). Catalysed by 2-isopropylmalate synthase: K9M52_16300.
- alpha-Isopropylmalate => (2R,3S)-3-Isopropylmalate. (2R,3S)-3-Isopropylmalate <=> alpha-Isopropylmalate (R10170, EC 4.2.1.33). Catalysed by 3-isopropylmalate/(R)-2-methylmalate dehydratase large subunit: leuC; 3-isopropylmalate/(R)-2-methylmalate dehydratase small subunit: leuD.
- (2R,3S)-3-Isopropylmalate => 4-Methyl-2-oxopentanoate. (2R,3S)-3-Isopropylmalate + NAD+ <=> 4-Methyl-2-oxopentanoate + CO2 + NADH + H+ (R10052, EC 1.1.1.85). Catalysed by 3-isopropylmalate dehydrogenase: leuB.
- L-Aspartate <=> Oxaloacetate. L-Aspartate + 2-Oxoglutarate <=> Oxaloacetate + L-Glutamate (R00355, EC 2.6.1.1). Catalysed by aspartate aminotransferase: K9M52_08760, K9M52_16550.
- L-Glutamate => L-Glutamine. ATP + L-Glutamate + Ammonia <=> ADP + Orthophosphate + L-Glutamine (R00253, EC 6.3.1.2). Catalysed by glutamine synthetase: K9M52_09065.
- L-Glutamine => L-Glutamate. 2 L-Glutamate + NADP+ <=> L-Glutamine + 2-Oxoglutarate + NADPH + H+ (R00114, EC 1.4.1.13). Catalysed by glutamate synthase (NADPH) large chain: gltB (K9M52_15740); glutamate synthase (NADPH) small chain: K9M52_15735.
- Glycine <=> L-Serine. 5,10-Methylenetetrahydrofolate + Glycine + H2O <=> Tetrahydrofolate + L-Serine (R00945, EC 2.1.2.1). Catalysed by glycine hydroxymethyltransferase: K9M52_12480.
- L-Serine => Pyruvate. L-Serine <=> Pyruvate + Ammonia (R00220, EC 4.3.1.17, 4.3.1.19). Catalysed by L-serine dehydratase: K9M52_08770; threonine dehydratase: ilvA.
- (S)-1-Pyrroline-5-carboxylate => L-Proline. L-Proline + NAD+ <=> (S)-1-Pyrroline-5-carboxylate + NADH + H+ (R01248, EC 1.5.1.2). Catalysed by pyrroline-5-carboxylate reductase: proC.
- O-Phospho-L-serine => L-Cysteine. O-Phospho-L-serine + Hydrogen sulfide <=> L-Cysteine + Orthophosphate (R07274, EC 2.5.1.47). Catalysed by cysteine synthase: K9M52_12310.
- L-Phenylalanine => L-Tyrosine. Tetrahydrobiopterin + L-Phenylalanine + Oxygen <=> Dihydrobiopterin + L-Tyrosine + H2O (R01795, EC 1.14.16.1). Catalysed by phenylalanine-4-hydroxylase: K9M52_11535.
- L-Histidinol => L-Histidine. L-Histidinol + 2 NAD+ + H2O <=> L-Histidine + 2 NADH + 2 H+ (R01158, EC 1.1.1.23). Catalysed by histidinol dehydrogenase: hisD.
- L-Leucine <=> 4-Methyl-2-oxopentanoate. L-Leucine + 2-Oxoglutarate <=> 4-Methyl-2-oxopentanoate + L-Glutamate (R01090, EC 2.6.1.42). Catalysed by branched-chain amino acid aminotransferase: K9M52_15035.

Modules complete in this genome
- Lysine biosynthesis, DAP aminotransferase pathway, aspartate => lysine (M00527)
- Valine/isoleucine biosynthesis, pyruvate => valine / 2-oxobutanoate => isoleucine (M00019)
- Tryptophan biosynthesis, chorismate => tryptophan (M00023)
- Histidine biosynthesis, PRPP => histidine (M00026)
- Citrate cycle, first carbon oxidation, oxaloacetate => 2-oxoglutarate (M00010)
- Glycolysis, core module involving three-carbon compounds (M00002)
- PRPP biosynthesis, ribose-5P => PRPP (M00005)
- Pentose phosphate pathway, non-oxidative phase, fructose-6P => ribose-5P (M00007)
- Threonine biosynthesis, aspartate => homoserine => threonine (M00018)
- Isoleucine biosynthesis, threonine => 2-oxobutanoate => isoleucine (M00570)
- Leucine biosynthesis, 2-oxoisovalerate => 2-oxoisocaproate (M00432)
